One subsystem of filtered-Reactions.tbl (DriesClose/Validation-PaRMMoSaHN), a genome-scale metabolic model of an organism or community that the file does not name: 10 reactions and 6 genes.

- L-Malate ⇌ H2O + Fumarate in the cytosol. (S)-malate hydro-lyase (fumarate-forming) (EC 4.2.1.2), encoded by KMAKEL_05965.
- Citrate ⇌ Isocitrate in the cytosol. citrate hydroxymutase (EC 4.2.1.3, 4.2.1.4), encoded by KMAKEL_08245 or KMAKEL_11535.
- Isocitrate ⇌ H2O + cis-Aconitate in the cytosol. isocitrate hydro-lyase (cis-aconitate-forming) (EC 4.2.1.3, 4.2.1.4), encoded by KMAKEL_08245 or KMAKEL_11535.
- Citrate ⇌ H2O + cis-Aconitate in the cytosol. citrate hydro-lyase (cis-aconitate-forming) (EC 4.2.1.3, 4.2.1.4), encoded by KMAKEL_08245 or KMAKEL_11535.
- D-threo-Isocitric acid ⇌ H2O + cis-Aconitate in the cytosol. isocitrate hydro-lyase (cis-aconitate-forming) (EC 4.2.1.3, 4.2.1.4), encoded by KMAKEL_08245 or KMAKEL_11535.
- D-erythro-Isocitric acid ⇌ H2O + cis-Aconitate in the cytosol. isocitrate hydro-lyase (cis-aconitate-forming) (EC 4.2.1.3, 4.2.1.4), encoded by KMAKEL_08245 or KMAKEL_11535.
- Citrate ⇌ D-threo-Isocitric acid in the cytosol. citrate hydroxymutase (EC 4.2.1.3, 4.2.1.4), encoded by KMAKEL_08245 or KMAKEL_11535.
- Citrate ⇌ D-erythro-Isocitric acid in the cytosol. citrate hydroxymutase (EC 4.2.1.3, 4.2.1.4), encoded by KMAKEL_08245 or KMAKEL_11535.
- CO2 + H+ + Succinyl-CoA + 2 Reducedferredoxin ⇌ 2-Oxoglutarate + CoA + 2 Oxidizedferredoxin in the cytosol. 2-oxoglutarate synthase (EC 1.2.7.3, 1.2.7.9), no gene assigned.
- ATP + 2-Oxoglutarate + H2CO3 → H+ + ADP + Phosphate + Oxalosuccinate in the cytosol. rxn11735 (EC 6.4.1.7), encoded by KMAKEL_01430 or KMAKEL_15495 or KMAKEL_19630.

Genes: KMAKEL_05965, KMAKEL_08245, KMAKEL_11535, KMAKEL_01430, KMAKEL_15495, KMAKEL_19630

Subsystem: reductive TCA cycle II